Path2Models BMID000000141026: Glyoxylate and dicarboxylate metabolism
Organism: Methylococcus capsulatus (strain ATCC 33009 / NCIMB 11132 / Bath)
21 reactions and 27 genes.
The model assigns no subsystems; reactions are grouped by the KEGG pathway of their KEGG reaction, so a group may be only a fragment of its pathway. Arrows are two-way because the pipeline did not curate directions.

- H2O + cis-aconitate(3-) <=> isocitrate(3-) in the intracellular. isocitrate hydro-lyase (cis-aconitate-forming) (EC 4.2.1.3), encoded by acnB [MCA2485].
- H2O + cis-aconitate(3-) <=> citrate in the intracellular. citrate hydro-lyase (cis-aconitate-forming) (EC 4.2.1.3, 4.2.1.4), encoded by acnB [MCA2485].
- H2O + acetyl-CoA(4-) + oxaloacetate <=> H(+) + CoA + citrate in the intracellular. acetyl-CoA:oxaloacetate C-acetyltransferase (thioester-hydrolysing) (EC 2.3.3.1, 2.3.3.3, 4.1.3.7), encoded by MCA_RS04175 [MCA0847].
- H(+) + L-glutamine zwitterion + ADP + phosphate <=> NH4(+) + ATP + L-glutamate in the intracellular. L-Glutamate:ammonia ligase (ADP-forming) (EC 6.3.1.2), encoded by glnA [MCA1677].
- 2-oxoglutarate + glycine <=> glyoxylate + L-glutamate in the intracellular. Glycine:2-oxoglutarate aminotransferase (EC 2.6.1.4, 2.6.1.44), encoded by MCA_RS06920 [MCA1406].
- L-serine + glyoxylate <=> glycine + 3-hydroxypyruvate in the intracellular. L-Serine:glyoxylate aminotransferase (EC 2.6.1.45), encoded by MCA_RS06920 [MCA1406] or glyA [MCA1660].
- (6R)-5,10-methylenetetrahydrofolate + H2O + glycine <=> L-serine + (6S)-5,6,7,8-tetrahydrofolate in the intracellular. 5,10-Methylenetetrahydrofolate:glycine hydroxymethyltransferase (EC 2.1.2.1), encoded by glyA [MCA1660] or gcvT [MCA0350].
- glycine + (6S)-5,6,7,8-tetrahydrofolate + NAD(+) <=> NADH(2-) + CO(2) + NH4(+) + (6R)-5,10-methylenetetrahydrofolate in the intracellular. glycine synthase (EC 1.4.4.2, 1.8.1.4, 2.1.2.10), encoded by gcvH [MCA0051] or gcvT [MCA0350].
- formate + NAD(+) <=> NADH(2-) + CO(2) in the intracellular. Formate:NAD+ oxidoreductase (EC 1.2.1.2), encoded by MCA_RS05955 [MCA1208] or fdxH [MCA1209] or fdnG [MCA1210] or MCA_RS06835 [MCA1389] or fdhF [MCA1391] or MCA_RS06850 [MCA1392] or MCA_RS06855 [MCA1393] or fdhF [MCA2576].
- H(+) + NADH(2-) + oxaloacetate <=> NAD(+) + (S)-malate in the intracellular. (S)-malate:NAD+ oxidoreductase (EC 1.1.1.299, 1.1.1.37, 1.1.1.38), encoded by MCA_RS03030 [MCA0610].
- CoA + ATP + (S)-malate <=> (S)-malyl-CoA + ADP + phosphate in the intracellular. (S)-Malate:CoA ligase (ADP-forming) (EC 6.2.1.9), encoded by sucC [MCA1740] or sucD [MCA1741].
- acetyl-CoA(4-) + glyoxylate <=> (S)-malyl-CoA in the intracellular. (3S)-3-carboxy-3-hydroxypropanoyl-CoA glyoxylate-lyase (acetyl-CoA-forming) (EC 4.1.3.24), encoded by MCA_RS08560 [MCA1739].
- H(+) + NADH(2-) + glyoxylate <=> glycolate + NAD(+) in the intracellular. Glycolate:NAD+ oxidoreductase (EC 1.1.1.26, 1.1.1.29, 1.1.1.79), encoded by glcF [MCA1499] or glcE [MCA1500] or MCA_RS07385 [MCA1501] or MCA_RS08605 [MCA1748].
- hydrogen peroxide + glyoxylate <=> glycolate + dioxygen in the intracellular. Glycolate:oxygen 2-oxidoreductase (EC 1.1.3.-, 1.1.3.15), encoded by glcF [MCA1499] or glcE [MCA1500] or MCA_RS07385 [MCA1501] or MCA_RS08605 [MCA1748].
- H2O + 2-phosphonatoglycolate(3-) <=> glycolate + phosphate in the intracellular. 2-Phosphoglycolate phosphohydrolase (EC 3.1.3.18), encoded by MCA_RS12655 [MCA2583].
- H(+) + NADPH + glyoxylate <=> glycolate + NADP(+) in the intracellular. glycolate:NADP+ oxidoreductase (EC 1.1.1.26, 1.1.1.79), encoded by glcF [MCA1499] or glcE [MCA1500] or MCA_RS07385 [MCA1501] or MCA_RS08605 [MCA1748].
- AH2 + glyoxylate <=> glycolate + an oxidized electron acceptor in the intracellular. glycolate:acceptor 2-oxidoreductase (EC 1.1.99.14), encoded by glcF [MCA1499] or glcE [MCA1500] or MCA_RS07385 [MCA1501] or MCA_RS08605 [MCA1748].
- 2 H(+) + 3-phospho-D-glycerate + 2-phosphonatoglycolate(3-) <=> D-ribulose 1,5-bisphosphate(4-) + dioxygen in the intracellular. D-Ribulose 1,5-bisphosphate oxygenase (EC 4.1.1.-, 4.1.1.39), encoded by MCA_RS13440 [MCA2743] or MCA_RS13445 [MCA2744].
- pyruvate + glyoxylate <=> 4-hydroxy-2-oxoglutarate(2-) in the intracellular. 4-hydroxy-2-oxoglutarate glyoxylate-lyase (pyruvate-forming) (EC 4.1.1.3, 4.1.2.14, 4.1.3.16), encoded by MCA_RS00190 [MCA0038].
- glyoxylate + propionyl-CoA(4-) <=> (2R,3S)-β-methylmalyl-CoA in the intracellular. L-erythro-3-Methylmalyl-CoA glyoxylate-lyase (propanoyl-CoA-forming) (EC 4.1.3.24), encoded by MCA_RS08560 [MCA1739].
- H(+) + 3-phospho-D-glycerate + ADP <=> D-glycerate + ATP in the intracellular. ATP:(R)-glycerate 3-phosphotransferase (EC 2.7.1.31), encoded by MCA_RS06930 [MCA1408].

Genes: acnB, MCA_RS04175, MCA_RS03030, glnA, MCA_RS06930, MCA_RS06920, glyA, gcvT, MCA_RS00190, glcF, glcE, MCA_RS07385, MCA_RS08605, MCA_RS05955, fdxH, fdnG, MCA_RS06835, fdhF, MCA_RS06850, MCA_RS06855, MCA_RS08560, sucC, sucD, MCA_RS13440, MCA_RS13445, MCA_RS12655, gcvH